AGORA2 Bacteroides uniformis CL03T12C37: Xenobiotics metabolism
Organism: Bacteroides uniformis CL03T12C37
33 reactions and 24 genes.

reaction | equation | compartment | EC | gene rule | PMID
5-Amino-4-imidazole carboxylate synthase | 5-Aminoimidazole + CO2 <=> 4-Amino-5-imidazolecarboxylic acid + H+ | cytosol | - | WP_005835959.1 | -
2-carboxybenzaldehyde dehydrogenase | H2O + NAD+ + o-Formylbenzoic acid <=> 2 H+ + NADH + Phthalate | cytosol | - | HMPREF1073_RS13485 or WP_005834698.1 | -
2-Hydroxy-6-oxo-6-(2-carboxyphenyl)-hexa-2,4-dienoate hydrolase | 2-Hydroxy-6-oxo-6-(2-carboxyphenyl)-hexa-2,4-dienoate + H2O <=> H+ + 2-Oxopent-4-enoate + Phthalate | cytosol | - | HMPREF1073_RS08100 | -
2-Hydroxy-6-oxo-(2-aminophenyl)-hexa-2,4-dienoate benzoylhydrolase | 2-Hydroxy-6-oxo-(2-aminophenyl)-hexa-2,4-dienoate + H2O <=> anthranilate + H+ + 2-Oxopent-4-enoate | cytosol | - | HMPREF1073_RS08100 | -
2-Hydroxy-6-oxo-octa-2,4-dienoate acylhydrolase | 2-Hydroxy-6-oxo-octa-2,4-dienoate + H2O <=> H+ + 2-Oxopent-4-enoate + Propionate | cytosol | - | HMPREF1073_RS08100 | -
Cyclohexylamine:oxygen oxidoreductase (deaminating) | Cyclohexylamine + H2O + O2 => Cyclohexanone + Hydrogen peroxide + Ammonium | cytosol | - | HMPREF1073_RS15845 or nadB | -
(1-Hydroxycyclohexan-1-yl)acetyl-CoA cyclohexanone-lyase | (1-Hydroxycyclohexan-1-yl)acetyl-CoA <=> Acetyl-CoA + Cyclohexanone + H+ | cytosol | - | HMPREF1073_RS09305 | -
3-Carboxy-2-hydroxymuconate semialdehyde decarboxylase | 2-Hydroxymuconate semialdehyde + CO2 <=> 3-Carboxy-2-hydroxymuconate semialdehyde + H+ | cytosol | - | WP_005835959.1 | -
Bis(4-chlorophenyl)methane carboxylase | Bis(4-chlorophenyl)methane + CO2 <=> Bis(4-chlorophenyl)acetate + H+ | cytosol | - | WP_005835959.1 | -
Cyromazine hydrolase | Cyclopropylmelamine + H2O + H+ <=> N-Cyclopropylammeline + Ammonium | cytosol | - | HMPREF1073_RS19805 | -
N-Cyclopropylammeline Hydrolase | N-Cyclopropylammeline + H2O + H+ <=> N-Cyclopropylammelide + Ammonium | cytosol | - | HMPREF1073_RS19805 | -
N-Cyclopropylammelide Hydrolase | N-Cyclopropylammelide + H2O + H+ <=> Cyanuric acid + Cyclopropylamine | cytosol | - | HMPREF1073_RS19805 | -
5,6-dihydro-5-fluorouracil amidohydrolase | 5,6-Dihydro-5-fluorouracil + H2O <=> alpha-Fluoro-beta-ureidopropionic acid + H+ | cytosol | - | HMPREF1073_RS05985 or HMPREF1073_RS20250 | -
5-deoxy-5-fluorocytidine aminohydrolase | 5-Deoxy-5-fluorocytidine + H2O + H+ <=> 5-Deoxy-5-fluorouridine + Ammonium | cytosol | - | HMPREF1073_RS03505 | -
formaldehyde:NAD+ oxidoreductase (mycothiol-formylating) | formaldehyde + Mycothiol + NAD+ <=> H+ + NADH + S-Formylmycothiol | cytosol | - | WP_005834698.1 or HMPREF1073_RS13485 | -
ATP:5-fluorodeoxyuridine 5-phosphotransferase | 5-Fluorodeoxyuridine + ATP <=> 5-Fluorodeoxyuridine monophosphate + ADP | cytosol | - | WP_005836053.1 | -
5-fluorouridine monophosphate:diphosphate phospho-alpha-D-ribosyl-transferase | 5-Fluorouracil + H+ + 5-Phospho-alpha-D-ribose 1-diphosphate <=> 5-Fluorouridine monophosphate + Diphosphate | cytosol | - | HMPREF1073_RS11295 or QWU49_RS10990 or WP_005837255.1 or HMPREF1073_RS05575 or QWU49_RS03545 | -
ATP:guanidinoethyyl-methyl-phosphate phosphotransferase | ATP + Guanidinoethyl methyl phosphate <=> ADP + H+ + N-Phosphoguanidinoethyl methyl phosphate | cytosol | - | HMPREF1073_RS01495 | -
2-Hydroxyisophthalate Decarboxylase | H+ + 2-Hydroxy-1,3-benzenedicarboxylic acid <=> CO2 + Salicylic acid, o-Hydroxybenzoic acid | cytosol | - | WP_005835959.1 | -
4-Hydroxymethylsalicylaldehyde: NAD+ Oxidoreductase | 2-Hydroxy-4-hydroxymethyl-benzaldehyde + H2O + NAD+ <=> 4-Hydroxymethylsalicylate + 2 H+ + NADH | cytosol | - | HMPREF1073_RS13485 or WP_005834698.1 | -
1-Hydroxy-2-naphthaldehyde: NAD+ Oxidoreductase | 1-Hydroxy-2-naphthaldehyde + H2O + NAD+ <=> 1-Hydroxy-2-naphthoate + 2 H+ + NADH | cytosol | - | WP_005834698.1 or HMPREF1073_RS13485 | -
4-Isopropenyl-2-oxy-cyclohexanecarboxyl-CoA Hydrolase | 4-Isopropenyl-2-ketocyclohexane-1-carboxyl-CoA + H2O <=> 3-Isopropenylpimelyl-CoA + H+ | cytosol | - | HMPREF1073_RS08100 | -
ATP:5-methyldeoxycytidine-5-phosphate phosphotransferase | ATP + Deoxy-5-methylcytidylate <=> 5-Methyldeoxycytidine diphosphate + ADP | cytosol | - | WP_005835090.1 | -
3-Methylsalicylaldehyde: NAD+ Oxidoreductase | H2O + 2-Hydroxy-3-methylbenzaldehyde + NAD+ <=> 3-Methylsalicylate + 2 H+ + NADH | cytosol | - | HMPREF1073_RS13485 or WP_005834698.1 | -
6-mercaptopurin:oxygen oxidoreductase | Thiopurine + 2 H2O + 2 O2 => 6-Thiourate + 2 Hydrogen peroxide | cytosol | - | QWU49_RS16130 | -
1-Naphthaldehyde: NAD+ Oxidoreductase | 1-Naphthaldehyde + H2O + NAD+ <=> alpha-Naphthoic acid + 2 H+ + NADH | cytosol | - | HMPREF1073_RS13485 or WP_005834698.1 | -
2-Naphthaldehyde: NAD+ Oxidoreductase | 2-Naphthaldehyde + H2O + NAD+ <=> beta-Naphthoic acid + 2 H+ + NADH | cytosol | - | HMPREF1073_RS13485 or WP_005834698.1 | -
6-oxocyclohex-1-ene-1-carbonyl-CoA hydrolase (decyclizing) | 6-Ketoxycyclohex-1-ene-1-carboxyl-CoA + 2 H2O <=> 3-Hydroxypimelyl-CoA + H+ | cytosol | - | HMPREF1073_RS08100 | -
6-Oxo-2-hydroxy-7-(4-chlorophenyl)-3,8,8-trichloroocta-2E,4E,7E-trienoate hydrolase | 6-Oxo-2-hydroxy-7-(4-chlorophenyl)-3,8,8-trichloroocta-2E,4E,7E- trienoate + H2O <=> 2-(4-Chlorophenyl)-3,3-dichloropropenoate + H+ + 2-Hydroxy-3-chloropenta-2,4-dienoate | cytosol | - | HMPREF1073_RS08100 | -
Penicillin hydrolase | H2O + Penicillin <=> H+ + Penicilloic acid | cytosol | - | HMPREF1073_RS20250 or HMPREF1073_RS05985 | -
Penicillin G Hydrolase | H2O + Penicillin G => Benzylpenicilloic acid + H+ | cytosol | - | HMPREF1073_RS05985 or HMPREF1073_RS20250 | -
6-thioinosine 5-monophosphate:NAD+ oxidoreductase | 6-Thioinosine 5-monophosphate + H2O + NAD+ <=> 6-Thioxanthine 5-monophosphate + H+ + NADH | cytosol | - | guaB | -
ATP:viomycin O-phosphotransferase | ATP + Viomycin <=> ADP + H+ + O-Phosphoviomycin | cytosol | - | HMPREF1073_RS05760 or QWU49_RS15520 or WP_005833093.1 | -

Genes: WP_005835959.1, HMPREF1073_RS13485, WP_005834698.1, HMPREF1073_RS15845, nadB, HMPREF1073_RS19805, HMPREF1073_RS05985, HMPREF1073_RS20250, HMPREF1073_RS03505, WP_005836053.1, HMPREF1073_RS11295, QWU49_RS10990, WP_005837255.1, HMPREF1073_RS05575, QWU49_RS03545, HMPREF1073_RS01495, HMPREF1073_RS09305, HMPREF1073_RS08100, WP_005835090.1, QWU49_RS16130, guaB, HMPREF1073_RS05760, QWU49_RS15520, WP_005833093.1